One subsystem of Path2Models BMID000000142250, a genome-scale metabolic model of Escherichia coli O55:H7 str. RM12579: 5 reactions and 5 genes.
The model assigns no subsystems; reactions are grouped by the KEGG pathway of their KEGG reaction, so a group may be only a fragment of its pathway. Arrows are two-way because the pipeline did not curate directions.

1. ATP:D-glucose 6-phosphotransferase, EC 2.7.1.1, 2.7.1.2
   H(+) + beta-D-glucose 6-phosphate(2-) + ADP <-> ATP + D-glucopyranose  (intracellular)
   Genes: ECO55CA74_14490

2. 1D-myo-Inositol 3-phosphate phosphohydrolase, EC 3.1.3.25
   H2O + 1D-myo-inositol 3-phosphate(2-) <-> myo-inositol + phosphate  (intracellular)
   Genes: ECO55CA74_15155

3. dTDPglucose 4,6-hydro-lyase, EC 4.2.1.46
   H2O + dTDP-4-dehydro-6-deoxy-alpha-D-glucose <-> dTDP-alpha-D-glucose  (intracellular)
   Genes: ECO55CA74_21985

4. dTTP:alpha-D-glucose-1-phosphate thymidylyltransferase, EC 2.7.7.24, 2.7.7.33
   H(+) + diphosphate(3-) + dTDP-alpha-D-glucose <-> H(+) + dTTP(3-) + alpha-D-glucose 1-phosphate(2-)  (intracellular)
   Genes: ECO55CA74_21990

5. alpha-D-Glucose 1-phosphate 1,6-phosphomutase, EC 5.4.2.2, 5.4.2.5
   beta-D-glucose 6-phosphate(2-) <-> alpha-D-glucose 1-phosphate(2-)  (intracellular)
   Genes: ECO55CA74_04125

Subsystem: Streptomycin biosynthesis